One subsystem of 1950516.0 (lanl/friendlyNets), a genome-scale metabolic model of Bacteroidales bacterium UBA3764: 18 reactions and 11 genes.
The model file names no subsystems; reactions are grouped by the subsystem or pathway that their identifiers have in BiGG, VMH, KEGG or MetaCyc, so a group may be only a fragment of its pathway.

1. ATP:L-glutamate 5-phosphotransferase, EC 2.7.2.11
   L-Glutamate + ATP -> L-Glutamyl 5-phosphate + ADP  (cytosol)
   Genes: MDA3822493.1

2. L-glutamate-5-semialdehyde:NADP+ 5-oxidoreductase (phosphorylating), EC 1.2.1.41
   NADPH + H+ + L-Glutamyl 5-phosphate -> L-Glutamate5-semialdehyde + NADP + Phosphate  (cytosol)
   Genes: MDA3821546.1 or MDA3824273.1

3. L-glutamate 5-semialdehyde dehydratase (spontaneous)
   L-Glutamate5-semialdehyde -> H2O + H+ + 1-Pyrroline-5-carboxylate  (cytosol)

4. L-Proline:NADP+ 5-oxidoreductase, EC 1.5.1.2
   NADP + L-Proline <-> 1-Pyrroline-5-carboxylate + NADPH + 2 H+  (cytosol)
   Genes: MDA3822490.1

5. L-Proline:NAD+ 5-oxidoreductase, EC 1.5.1.2
   NAD + L-Proline <-> NADH + 2 H+ + 1-Pyrroline-5-carboxylate  (cytosol)
   Genes: MDA3822490.1

6. L-Ornithine:2-oxo-acid aminotransferase, EC 2.6.1.13
   L-Glutamate + L-Glutamate5-semialdehyde -> 2-Oxoglutarate + Ornithine  (cytosol)

7. L-ornithine ammonia-lyase (cyclizing; L-proline-forming), EC 4.3.1.12
   Ornithine -> NH3 + L-Proline  (cytosol)
   Genes: MDA3823944.1

8. N2-Acetyl-L-ornithine amidohydrolase, EC 3.5.1.14, 3.5.1.16
   N-Acetylornithine + H2O <-> Acetate + Ornithine  (cytosol)
   Genes: MDA3823618.1

9. N-acetyl-L-citrulline amidohydrolase, EC 3.5.1.16
   N-Acetyl-L-citrulline + H2O <-> Acetate + Citrulline  (cytosol)
   Genes: MDA3823618.1

10. L-ornithine carboxy-lyase (putrescine-forming), EC 4.1.1.17
   Ornithine + H+ -> CO2 + Putrescine  (cytosol)

11. carboxyspermidine:NADP+ oxidoreductase, EC 1.5.1.-, 1.5.1.43
   NADPH + H+ + Putrescine + L-Aspartate4-semialdehyde -> H2O + NADP + (2S)-2-amino-5-[(3-aminopropyl)amino]pentanoate  (cytosol)

12. carboxyspermidine carboxy-lyase (spermidine-forming), EC 4.1.1.-, 4.1.1.96
   (2S)-2-amino-5-[(3-aminopropyl)amino]pentanoate + H+ -> CO2 + Spermidine  (cytosol)

13. Acetyl-CoA:L-glutamate N-acetyltransferase, EC 2.3.1.1
   Acetyl-CoA + L-Glutamate -> N-Acetyl-L-glutamate + CoA + H+  (cytosol)
   Genes: MDA3822043.1

14. L-Arginine iminohydrolase, EC 3.5.3.6
   H2O + L-Arginine -> Citrulline + NH3  (cytosol)
   Genes: MDA3823961.1

15. L-arginine carboxy-lyase (agmatine-forming), EC 4.1.1.19
   L-Arginine + H+ -> Agmatine + CO2  (cytosol)
   Genes: MDA3822451.1

16. Agmatine amidinohydrolase, EC 3.5.3.11
   H2O + Agmatine -> Urea + Putrescine  (cytosol)
   Genes: MDA3822452.1

17. 4-Aminobutyraldehyde:NAD+ oxidoreductase, EC 1.2.1.3
   4-Aminobutanal + H2O + NADP -> GABA + NADPH + 2 H+  (cytosol)
   Genes: MDA3824290.1

18. 4-aminobutanal:NAD+ 1-oxidoreductase, EC 1.2.1.-, 1.2.1.19, 1.2.1.3
   H2O + NAD + 4-Aminobutanal -> NADH + 2 H+ + GABA  (cytosol)
   Genes: MDA3824290.1

Genes: MDA3822493.1, MDA3822043.1, MDA3823961.1, MDA3823944.1, MDA3822451.1, MDA3822490.1, MDA3823618.1, MDA3822452.1, MDA3824290.1, MDA3821546.1, MDA3824273.1

Subsystem: Arginine and proline metabolism